# De Novo Triacylglycerol Biosynthesis TG(15:0/18:3(9Z,12Z,15Z)/22:0) (SMP0064942, PW065952)

Organism: Mus musculus
Category: Metabolite Pathway / Metabolic
Propagated by homology from SMP0017462

## Description
A triglyceride (TG, triacylglycerol, TAG, or triacylglyceride) is an ester derived from glycerol and three fatty acids. Triglycerides are the main constituents of body fat in humans and other animals, as well as vegetable fat. They are also present in the blood to enable the bidirectional transference of adipose fat and blood glucose from the liver, and are a major component of human skin oils (Wikipedia). De novo biosynthesis of triglycerides is also known as the phosphatidic acid pathway, and it is mainly associated with the liver and adipose tissue. All membrane-localized enzymes are coloured dark green in the image. First, dihydroxyacetone phosphate (or glycerone phosphate) from glycolysis is used by the cytosolic enzyme glycerol-3-phosphate dehydrogenase [NAD(+)] to synthesize sn-glycerol 3-phosphate. Second, the mitochondrial outer membrane enzyme glycerol-3-phosphate acyltransferase esterifies an acyl-group to the sn-1 position of sn-glycerol 3-phosphate to form 1-acyl-sn-glycerol 3-phosphate (lysophosphatidic acid or LPA). The next three steps are localized to the endoplasmic reticulum membrane. The enzyme 1-acyl-sn-glycerol-3-phosphate acyltransferase converts LPA into phosphatidic acid (1,2-diacyl-sn-glycerol 3-phosphate) by esterifying an acyl-group to the sn-2 position of the glycerol backbone. Next, magnesium-dependent phosphatidate phosphatase catalyzes the conversion of phosphatidic acid into diacylglycerol. Last, the enzyme diacylglycerol O-acyltransferase synthesizes triacylglycerol from diacylglycerol and a fatty acyl-CoA.

## Proteins
Diacylglycerol O-acyltransferase 1 (Dgat1, Q9Z2A7); Glycerol-3-phosphate acyltransferase 1, mitochondrial (Gpam, Q61586); Phosphatidate phosphatase LPIN1 (Lpin1, Q91ZP3); 1-acyl-sn-glycerol-3-phosphate acyltransferase beta (Agpat2, Q8K3K7); Glycerol-3-phosphate dehydrogenase [NAD(+)], cytoplasmic (Gpd1, P13707)

## Metabolites
Coenzyme A; DG(15:0/18:3(9Z,12Z,15Z)/0:0); Dihydroxyacetone phosphate; Docosanoyl-CoA; Glycerol 3-phosphate; Hydrogen Ion; LPA(15:0/0:0); NAD; NADH; PA(15:0/18:3(9Z,12Z,15Z)); Pentadecanoyl-CoA; Phosphate; TG(15:0/18:3(9Z,12Z,15Z)/22:0); Water; alpha-Linolenoyl-CoA

## Reactions
1. NADH + Dihydroxyacetone phosphate + Hydrogen Ion => NAD + Glycerol 3-phosphate; catalyst: Glycerol-3-phosphate dehydrogenase [NAD(+)], cytoplasmic (Gpd1)
2. Pentadecanoyl-CoA + Glycerol 3-phosphate => Coenzyme A + LPA(15:0/0:0); catalyst: Glycerol-3-phosphate acyltransferase 1, mitochondrial (Gpam)
3. Transport: LPA(15:0/0:0) [Mitochondrial Outer Membrane] => LPA(15:0/0:0) [Endoplasmic Reticulum Membrane]
4. alpha-Linolenoyl-CoA + LPA(15:0/0:0) => Coenzyme A + PA(15:0/18:3(9Z,12Z,15Z)); catalyst: 1-acyl-sn-glycerol-3-phosphate acyltransferase beta (Agpat2)
5. Water + PA(15:0/18:3(9Z,12Z,15Z)) => DG(15:0/18:3(9Z,12Z,15Z)/0:0) + Phosphate; catalyst: Phosphatidate phosphatase LPIN1 (Lpin1)
6. Docosanoyl-CoA + DG(15:0/18:3(9Z,12Z,15Z)/0:0) => Coenzyme A + TG(15:0/18:3(9Z,12Z,15Z)/22:0); catalyst: Diacylglycerol O-acyltransferase 1 (Dgat1)

## Linked pathways
Glycolysis via Dihydroxyacetone phosphate

## References
PMID 8944226, PMID 3027100, PMID 3755721, PMID 3015943, PMID 11792863, PMID 11138012, PMID 16141072